Methionine Metabolism in an organism or community that the file does not name
Subsystem of GCF_964250005.1 (pascalaldo/bigg_models_data), a genome-scale metabolic model of an organism or community that the file does not name. It holds 19 reactions and 24 genes.
The model file names no subsystems; reactions are grouped by the subsystem or pathway that their identifiers have in BiGG, VMH, KEGG or MetaCyc, so a group may be only a fragment of its pathway.

reaction | equation | compartment | EC | gene rule | PMID
HSERTA: Homoserine O trans acetylase | Acetyl-CoA + L-Homoserine → O Acetyl L homoserine + CoA | cytosol | 2.3.1.31 | CLOINNGCF_964250005_09340 or CLOINNGCF_964250005_09760 | -
AHSERL: O acetylhomoserine  thiol  lyase | O Acetyl L homoserine + Methanethiol → Acetate + H+ + L-Methionine | cytosol | 2.5.1.49 | CLOINNGCF_964250005_09345 and CLOINNGCF_964250005_19700 | -
METAT: Methionine adenosyltransferase | ATP + H2O + L-Methionine → S-Adenosyl-L-methionine + Phosphate + Diphosphate | cytosol | 2.5.1.6 | CLOINNGCF_964250005_03310 or CLOINNGCF_964250005_04480 or CLOINNGCF_964250005_14790 | -
HCYSMT: Homocysteine S-methyltransferase | S-Adenosyl-L-methionine + L-Homocysteine → S-Adenosyl-L-homocysteine + H+ + L-Methionine | cytosol | 2.1.1.10 | CLOINNGCF_964250005_15975 or CLOINNGCF_964250005_19215 | -
AHCYSNS: S-adenosylhomocysteine nucleosidase | S-Adenosyl-L-homocysteine + H2O → Adenine + S-Ribosyl-L-homocysteine | cytosol | 3.2.2.9 | CLOINNGCF_964250005_01130 or CLOINNGCF_964250005_02415 | -
RHCCE: S-ribosylhomocysteine cleavage enzyme | S-Ribosyl-L-homocysteine → 4,5-dihydroxy-2,3-pentanedione + L-Homocysteine | cytosol | 4.4.1.21 | CLOINNGCF_964250005_08710 | -
DHPTDCs2: 4,5-dihydroxy-2,3-pentanedione cyclization (spontaneous) | 4,5-dihydroxy-2,3-pentanedione → (2R,4S)-2-methyl-2,4-dihydroxydihydrofuran-3-one | cytosol | - | none (spontaneous) | -
MTHTHFSs: (2R,4S)-2-methyl-2,3,3,4-tetrahydroxytetrahydrofuran synthesis (spontaneous) | H2O + (2R,4S)-2-methyl-2,4-dihydroxydihydrofuran-3-one → (2R,4S)-2-methyl-2,3,3,4-tetrahydroxytetrahydrofuran | cytosol | - | none (spontaneous) | -
AHCi: Adenosylhomocysteinase | S-Adenosyl-L-homocysteine + H2O ⇌ Adenosine + L-Homocysteine | cytosol | 3.3.1.1 | CLOINNGCF_964250005_02415 | -
METS: Methionine synthase | 5-Methyltetrahydrofolate + L-Homocysteine → H+ + L-Methionine + 5,6,7,8-Tetrahydrofolate | cytosol | 2.1.1.13 | CLOINNGCF_964250005_02185 or CLOINNGCF_964250005_15975 or CLOINNGCF_964250005_15980 | -
METOX1s: Methionine oxidation (spontaneous) | Hydrogen peroxide + L-Methionine → H2O + L-Methionine Sulfoxide | cytosol | - | none (spontaneous) | -
METSOXR1: L-methionine-S-oxide reductase | L-Methionine Sulfoxide + Reduced thioredoxin → H2O + L-Methionine + Oxidized thioredoxin | cytosol | 1.8.4.13, 1.8.4.14 | CLOINNGCF_964250005_01940 or CLOINNGCF_964250005_09200 or CLOINNGCF_964250005_13635 or CLOINNGCF_964250005_13925 or (CLOINNGCF_964250005_01940 and CLOINNGCF_964250005_09200) or (CLOINNGCF_964250005_01940 and CLOINNGCF_964250005_10985) or (CLOINNGCF_964250005_01940 and CLOINNGCF_964250005_13635) or (CLOINNGCF_964250005_09200 and CLOINNGCF_964250005_13925) or (CLOINNGCF_964250005_10985 and CLOINNGCF_964250005_13925) | -
METOX2s: Methionine oxidation 2 (spontaneous) | Hydrogen peroxide + L-Methionine → H2O + L-methionine-R-sulfoxide | cytosol | - | none (spontaneous) | -
METSOXR2: L-methionine-R-sulfoxide reductase | L-methionine-R-sulfoxide + Reduced thioredoxin → H2O + L-Methionine + Oxidized thioredoxin | cytosol | 1.8.4.14 | CLOINNGCF_964250005_01940 or CLOINNGCF_964250005_09200 or CLOINNGCF_964250005_13635 or CLOINNGCF_964250005_13925 or (CLOINNGCF_964250005_01940 and CLOINNGCF_964250005_09200) or (CLOINNGCF_964250005_01940 and CLOINNGCF_964250005_10985) or (CLOINNGCF_964250005_09200 and CLOINNGCF_964250005_13925) or (CLOINNGCF_964250005_10985 and CLOINNGCF_964250005_13925) | -
SHSL2r: O-succinylhomoserine lyase (H2S) | Hydrogen sulfide + O-Succinyl-L-homoserine ⇌ H+ + L-Homocysteine + Succinate | cytosol | 2.5.1.-, 2.5.1.48 | CLOINNGCF_964250005_09760 | -
AHSERL2: O acetylhomoserine  thiol  lyase | O Acetyl L homoserine + Hydrogen sulfide → Acetate + H+ + L-Homocysteine | cytosol | 2.5.1.49 | CLOINNGCF_964250005_09345 or CLOINNGCF_964250005_09760 | -
HSST: Homoserine O-succinyltransferase | L-Homoserine + Succinyl-CoA → CoA + O-Succinyl-L-homoserine | cytosol | 2.3.1.46 | CLOINNGCF_964250005_09340 | -
SHSL1: O-succinylhomoserine lyase (L-cysteine) | L-Cysteine + O-Succinyl-L-homoserine → L-Cystathionine + H+ + Succinate | cytosol | 2.5.1.48 | CLOINNGCF_964250005_09345 or CLOINNGCF_964250005_09760 | -
CYSTL: Cystathionine b-lyase | L-Cystathionine + H2O → L-Homocysteine + Ammonium + Pyruvate | cytosol | 4.4.1.8 | CLOINNGCF_964250005_01595 or CLOINNGCF_964250005_01980 or CLOINNGCF_964250005_04525 or CLOINNGCF_964250005_17625 or CLOINNGCF_964250005_19160 | -